Pathway: Metabolic pathways - Neomoorella thermoacetica DSM 521 (part 1 of 5)
KEGG pathway mtho01100
Organism: Neomoorella thermoacetica DSM 521 (Prokaryotes > Bacteria > Clostridia > Neomoorella)
Genes are placed on KEGG's reference pathway by orthology. The organism may not use every step.
Class: Pathway map

## Fatty acid biosynthesis, elongation (module M00083, complete in this genome)
Step 1: Acetyl-[acyl-carrier protein] + Malonyl-[acyl-carrier protein] <=> Acetoacetyl-[acp]. Acetyl-[acyl-carrier protein] + Malonyl-[acyl-carrier protein] <=> Acetoacetyl-[acp] + CO2 + Acyl-carrier protein (R04355, EC 2.3.1.179). Catalysed by 3-oxoacyl-[acyl-carrier-protein] synthase II: fabF (MOTHE_c09060).
Step 2: Acetoacetyl-[acp] <=> (3R)-3-Hydroxybutanoyl-[acyl-carrier protein]. (3R)-3-Hydroxybutanoyl-[acyl-carrier protein] + NADP+ <=> Acetoacetyl-[acp] + NADPH + H+ (R04533, EC 1.1.1.100). Catalysed by 3-oxoacyl-[acyl-carrier protein] reductase: fabG1 (MOTHE_c03620), fabG2 (MOTHE_c09040), fabG3 (MOTHE_c12390).
Step 3: (3R)-3-Hydroxybutanoyl-[acyl-carrier protein] <=> But-2-enoyl-[acyl-carrier protein]. (3R)-3-Hydroxybutanoyl-[acyl-carrier protein] <=> But-2-enoyl-[acyl-carrier protein] + H2O (R04428, EC 4.2.1.59). Catalysed by 3-hydroxyacyl-[acyl-carrier-protein] dehydratase: fabZ (MOTHE_c02290).
Step 4: But-2-enoyl-[acyl-carrier protein] <=> Butyryl-[acp]. Butyryl-[acp] + NAD+ <=> But-2-enoyl-[acyl-carrier protein] + NADH + H+ (R04429, EC 1.3.1.9). Catalysed by enoyl-[acyl-carrier protein] reductase II: MOTHE_c09020.
Step 5: Butyryl-[acp] + Malonyl-[acyl-carrier protein] <=> 3-Oxohexanoyl-[acp]. Butyryl-[acp] + Malonyl-[acyl-carrier protein] <=> 3-Oxohexanoyl-[acp] + CO2 + Acyl-carrier protein (R04952, EC 2.3.1.179). Catalysed by 3-oxoacyl-[acyl-carrier-protein] synthase II: fabF.
Step 6: 3-Oxohexanoyl-[acp] <=> (3R)-3-Hydroxyhexanoyl-[acyl-carrier protein]. (3R)-3-Hydroxyhexanoyl-[acyl-carrier protein] + NADP+ <=> 3-Oxohexanoyl-[acp] + NADPH + H+ (R04953, EC 1.1.1.100). Catalysed by 3-oxoacyl-[acyl-carrier protein] reductase: fabG1, fabG2, fabG3.
Step 7: (3R)-3-Hydroxyhexanoyl-[acyl-carrier protein] <=> trans-Hex-2-enoyl-[acp]. (3R)-3-Hydroxyhexanoyl-[acyl-carrier protein] <=> trans-Hex-2-enoyl-[acp] + H2O (R04954, EC 4.2.1.59). Catalysed by 3-hydroxyacyl-[acyl-carrier-protein] dehydratase: fabZ.
Step 8: trans-Hex-2-enoyl-[acp] <=> Hexanoyl-[acp]. Hexanoyl-[acp] + NAD+ <=> trans-Hex-2-enoyl-[acp] + NADH + H+ (R04955, EC 1.3.1.9). Catalysed by enoyl-[acyl-carrier protein] reductase II: MOTHE_c09020.
Step 9: Hexanoyl-[acp] + Malonyl-[acyl-carrier protein] <=> 3-Oxooctanoyl-[acp]. Hexanoyl-[acp] + Malonyl-[acyl-carrier protein] <=> 3-Oxooctanoyl-[acp] + CO2 + Acyl-carrier protein (R04957, EC 2.3.1.179). Catalysed by 3-oxoacyl-[acyl-carrier-protein] synthase II: fabF.
Step 10: 3-Oxooctanoyl-[acp] <=> (3R)-3-Hydroxyoctanoyl-[acyl-carrier protein]. (3R)-3-Hydroxyoctanoyl-[acyl-carrier protein] + NADP+ <=> 3-Oxooctanoyl-[acp] + NADPH + H+ (R04536, EC 1.1.1.100). Catalysed by 3-oxoacyl-[acyl-carrier protein] reductase: fabG1, fabG2, fabG3.
Step 11: (3R)-3-Hydroxyoctanoyl-[acyl-carrier protein] <=> trans-Oct-2-enoyl-[acp]. (3R)-3-Hydroxyoctanoyl-[acyl-carrier protein] <=> trans-Oct-2-enoyl-[acp] + H2O (R04537, EC 4.2.1.59). Catalysed by 3-hydroxyacyl-[acyl-carrier-protein] dehydratase: fabZ.
Step 12: trans-Oct-2-enoyl-[acp] <=> Octanoyl-[acp]. Octanoyl-[acp] + NAD+ <=> trans-Oct-2-enoyl-[acp] + NADH + H+ (R04958, EC 1.3.1.9). Catalysed by enoyl-[acyl-carrier protein] reductase II: MOTHE_c09020.
Step 13: Octanoyl-[acp] + Malonyl-[acyl-carrier protein] <=> 3-Oxodecanoyl-[acp]. Octanoyl-[acp] + Malonyl-[acyl-carrier protein] <=> 3-Oxodecanoyl-[acp] + CO2 + Acyl-carrier protein (R04960, EC 2.3.1.179). Catalysed by 3-oxoacyl-[acyl-carrier-protein] synthase II: fabF.
Step 14: 3-Oxodecanoyl-[acp] <=> (3R)-3-Hydroxydecanoyl-[acyl-carrier protein]. (3R)-3-Hydroxydecanoyl-[acyl-carrier protein] + NADP+ <=> 3-Oxodecanoyl-[acp] + NADPH (R04534, EC 1.1.1.100). Catalysed by 3-oxoacyl-[acyl-carrier protein] reductase: fabG1, fabG2, fabG3.
Step 15: (3R)-3-Hydroxydecanoyl-[acyl-carrier protein] <=> trans-Dec-2-enoyl-[acp]. (3R)-3-Hydroxydecanoyl-[acyl-carrier protein] <=> trans-Dec-2-enoyl-[acp] + H2O (R04535, EC 4.2.1.59). Catalysed by 3-hydroxyacyl-[acyl-carrier-protein] dehydratase: fabZ.
Step 16: trans-Dec-2-enoyl-[acp] <=> Decanoyl-[acp]. Decanoyl-[acp] + NAD+ <=> trans-Dec-2-enoyl-[acp] + NADH + H+ (R04961, EC 1.3.1.9). Catalysed by enoyl-[acyl-carrier protein] reductase II: MOTHE_c09020.
Step 17: Decanoyl-[acp] + Malonyl-[acyl-carrier protein] <=> 3-Oxododecanoyl-[acp]. Decanoyl-[acp] + Malonyl-[acyl-carrier protein] <=> 3-Oxododecanoyl-[acp] + CO2 + Acyl-carrier protein (R04963, EC 2.3.1.179). Catalysed by 3-oxoacyl-[acyl-carrier-protein] synthase II: fabF.
Step 18: 3-Oxododecanoyl-[acp] <=> (3R)-3-Hydroxydodecanoyl-[acyl-carrier protein]. (3R)-3-Hydroxydodecanoyl-[acyl-carrier protein] + NADP+ <=> 3-Oxododecanoyl-[acp] + NADPH + H+ (R04964, EC 1.1.1.100). Catalysed by 3-oxoacyl-[acyl-carrier protein] reductase: fabG1, fabG2, fabG3.
Step 19: (3R)-3-Hydroxydodecanoyl-[acyl-carrier protein] <=> trans-Dodec-2-enoyl-[acp]. (3R)-3-Hydroxydodecanoyl-[acyl-carrier protein] <=> trans-Dodec-2-enoyl-[acp] + H2O (R04965, EC 4.2.1.59). Catalysed by 3-hydroxyacyl-[acyl-carrier-protein] dehydratase: fabZ.
Step 20: trans-Dodec-2-enoyl-[acp] <=> Dodecanoyl-[acyl-carrier protein]. Dodecanoyl-[acyl-carrier protein] + NAD+ <=> trans-Dodec-2-enoyl-[acp] + NADH + H+ (R04724, EC 1.3.1.9). Catalysed by enoyl-[acyl-carrier protein] reductase II: MOTHE_c09020.
Step 21: Dodecanoyl-[acyl-carrier protein] + Malonyl-[acyl-carrier protein] <=> 3-Oxotetradecanoyl-[acp]. Dodecanoyl-[acyl-carrier protein] + Malonyl-[acyl-carrier protein] <=> 3-Oxotetradecanoyl-[acp] + CO2 + Acyl-carrier protein (R04726, EC 2.3.1.179). Catalysed by 3-oxoacyl-[acyl-carrier-protein] synthase II: fabF.
Step 22: 3-Oxotetradecanoyl-[acp] <=> (3R)-3-Hydroxytetradecanoyl-[acyl-carrier protein]. (3R)-3-Hydroxytetradecanoyl-[acyl-carrier protein] + NADP+ <=> 3-Oxotetradecanoyl-[acp] + NADPH + H+ (R04566, EC 1.1.1.100). Catalysed by 3-oxoacyl-[acyl-carrier protein] reductase: fabG1, fabG2, fabG3.
Step 23: (3R)-3-Hydroxytetradecanoyl-[acyl-carrier protein] <=> trans-Tetradec-2-enoyl-[acp]. (3R)-3-Hydroxytetradecanoyl-[acyl-carrier protein] <=> trans-Tetradec-2-enoyl-[acp] + H2O (R04568, EC 4.2.1.59). Catalysed by 3-hydroxyacyl-[acyl-carrier-protein] dehydratase: fabZ.
Step 24: trans-Tetradec-2-enoyl-[acp] <=> Tetradecanoyl-[acp]. Tetradecanoyl-[acp] + NAD+ <=> trans-Tetradec-2-enoyl-[acp] + NADH + H+ (R04966, EC 1.3.1.9). Catalysed by enoyl-[acyl-carrier protein] reductase II: MOTHE_c09020.
Step 25: Tetradecanoyl-[acp] + Malonyl-[acyl-carrier protein] <=> 3-Oxohexadecanoyl-[acp]. Tetradecanoyl-[acp] + Malonyl-[acyl-carrier protein] <=> 3-Oxohexadecanoyl-[acp] + CO2 + Acyl-carrier protein (R04968, EC 2.3.1.179). Catalysed by 3-oxoacyl-[acyl-carrier-protein] synthase II: fabF.
Step 26: 3-Oxohexadecanoyl-[acp] <=> (3R)-3-Hydroxypalmitoyl-[acyl-carrier protein]. (3R)-3-Hydroxypalmitoyl-[acyl-carrier protein] + NADP+ <=> 3-Oxohexadecanoyl-[acp] + NADPH + H+ (R04543, EC 1.1.1.100). Catalysed by 3-oxoacyl-[acyl-carrier protein] reductase: fabG1, fabG2, fabG3.
Step 27: (3R)-3-Hydroxypalmitoyl-[acyl-carrier protein] <=> trans-Hexadec-2-enoyl-[acp]. (3R)-3-Hydroxypalmitoyl-[acyl-carrier protein] <=> trans-Hexadec-2-enoyl-[acp] + H2O (R04544, EC 4.2.1.59). Catalysed by 3-hydroxyacyl-[acyl-carrier-protein] dehydratase: fabZ.
Step 28: trans-Hexadec-2-enoyl-[acp] <=> Hexadecanoyl-[acp]. Hexadecanoyl-[acp] + NAD+ <=> trans-Hexadec-2-enoyl-[acp] + NADH + H+ (R04969, EC 1.3.1.9). Catalysed by enoyl-[acyl-carrier protein] reductase II: MOTHE_c09020.

## Valine/isoleucine biosynthesis, pyruvate => valine / 2-oxobutanoate => isoleucine (module M00019, complete in this genome)
Step 1: Pyruvate <=> (S)-2-Acetolactate. (S)-2-Acetolactate + CO2 <=> 2 Pyruvate (R00226, EC 2.2.1.6). Catalysed by acetolactate synthase I/II/III large subunit: ilvB1 (MOTHE_c23230), ilvB2 (MOTHE_c23250); acetolactate synthase I/III small subunit: ilvH (MOTHE_c23240).
Step 2: (S)-2-Acetolactate <=> 3-Hydroxy-3-methyl-2-oxobutanoic acid (R05071, EC 1.1.1.86). Catalysed by ketol-acid reductoisomerase: ilvC (MOTHE_c13360).
Step 3: 3-Hydroxy-3-methyl-2-oxobutanoic acid => (R)-2,3-Dihydroxy-3-methylbutanoate. (R)-2,3-Dihydroxy-3-methylbutanoate + NADP+ <=> 3-Hydroxy-3-methyl-2-oxobutanoic acid + NADPH + H+ (R04440, EC 1.1.1.86). Catalysed by ketol-acid reductoisomerase: ilvC.
* Alternative to steps 2-3: (S)-2-Acetolactate => (R)-2,3-Dihydroxy-3-methylbutanoate. (R)-2,3-Dihydroxy-3-methylbutanoate + NADP+ <=> (S)-2-Acetolactate + NADPH + H+ (R04439, EC 1.1.1.86). Catalysed by ketol-acid reductoisomerase: ilvC.
Step 4: (R)-2,3-Dihydroxy-3-methylbutanoate <=> 3-Methyl-2-oxobutanoic acid. (R)-2,3-Dihydroxy-3-methylbutanoate <=> 3-Methyl-2-oxobutanoic acid + H2O (R04441, EC 4.2.1.9). Catalysed by dihydroxy-acid dehydratase: ilvD (MOTHE_c23260).
Step 5: 3-Methyl-2-oxobutanoic acid <=> L-Valine. L-Valine + 2-Oxoglutarate <=> 3-Methyl-2-oxobutanoic acid + L-Glutamate (R01214, EC 2.6.1.42). Catalysed by branched-chain amino acid aminotransferase: ilvE2 (MOTHE_c23270).
Step 6: New starting compound: 2-Oxobutanoate <=> (S)-2-Aceto-2-hydroxybutanoate. Pyruvate + 2-Oxobutanoate <=> (S)-2-Aceto-2-hydroxybutanoate + CO2 (R08648, EC 2.2.1.6). Catalysed by acetolactate synthase I/II/III large subunit: ilvB1, ilvB2; acetolactate synthase I/III small subunit: ilvH.
Step 7: (S)-2-Aceto-2-hydroxybutanoate <=> (R)-3-Hydroxy-3-methyl-2-oxopentanoate (R05069, EC 1.1.1.86). Catalysed by ketol-acid reductoisomerase: ilvC.
Step 8: (R)-3-Hydroxy-3-methyl-2-oxopentanoate => (R)-2,3-Dihydroxy-3-methylpentanoate. (R)-2,3-Dihydroxy-3-methylpentanoate + NADP+ <=> (R)-3-Hydroxy-3-methyl-2-oxopentanoate + NADPH + H+ (R05068, EC 1.1.1.86). Catalysed by ketol-acid reductoisomerase: ilvC.
Step 9: (R)-2,3-Dihydroxy-3-methylpentanoate <=> (S)-3-Methyl-2-oxopentanoic acid. (R)-2,3-Dihydroxy-3-methylpentanoate <=> (S)-3-Methyl-2-oxopentanoic acid + H2O (R05070, EC 4.2.1.9). Catalysed by dihydroxy-acid dehydratase: ilvD.
Step 10: (S)-3-Methyl-2-oxopentanoic acid <=> L-Isoleucine. L-Isoleucine + 2-Oxoglutarate <=> (S)-3-Methyl-2-oxopentanoic acid + L-Glutamate (R02199, EC 2.6.1.42). Catalysed by branched-chain amino acid aminotransferase: ilvE2.

## Histidine biosynthesis, PRPP => histidine (module M00026, complete in this genome)
Step 1: 5-Phospho-alpha-D-ribose 1-diphosphate <=> 1-(5-Phospho-D-ribosyl)-ATP. 1-(5-Phospho-D-ribosyl)-ATP + Diphosphate <=> ATP + 5-Phospho-alpha-D-ribose 1-diphosphate (R01071, EC 2.4.2.17). Catalysed by ATP phosphoribosyltransferase: hisG (MOTHE_c20840); ATP phosphoribosyltransferase regulatory subunit: hisZ (MOTHE_c20850).
Step 2: 1-(5-Phospho-D-ribosyl)-ATP <=> Phosphoribosyl-AMP. 1-(5-Phospho-D-ribosyl)-ATP + H2O <=> Phosphoribosyl-AMP + Diphosphate (R04035, EC 3.6.1.31). Catalysed by phosphoribosyl-AMP cyclohydrolase / phosphoribosyl-ATP pyrophosphohydrolase: hisE (MOTHE_c20780).
Step 3: Phosphoribosyl-AMP <=> 5-(5-Phospho-D-ribosylaminoformimino)-1-(5-phosphoribosyl)-imidazole-4-carboxamide. Phosphoribosyl-AMP + H2O <=> 5-(5-Phospho-D-ribosylaminoformimino)-1-(5-phosphoribosyl)-imidazole-4-carboxamide (R04037, EC 3.5.4.19). Catalysed by phosphoribosyl-AMP cyclohydrolase / phosphoribosyl-ATP pyrophosphohydrolase: hisE.
Step 4: 5-(5-Phospho-D-ribosylaminoformimino)-1-(5-phosphoribosyl)-imidazole-4-carboxamide <=> N-(5'-Phospho-D-1'-ribulosylformimino)-5-amino-1-(5''-phospho-D-ribosyl)-4-imidazolecarboxamide (R04640, EC 5.3.1.16). Catalysed by phosphoribosylformimino-5-aminoimidazole carboxamide ribotide isomerase: hisA (MOTHE_c20800).
Step 5: N-(5'-Phospho-D-1'-ribulosylformimino)-5-amino-1-(5''-phospho-D-ribosyl)-4-imidazolecarboxamide <=> D-erythro-1-(Imidazol-4-yl)glycerol 3-phosphate. N-(5'-Phospho-D-1'-ribulosylformimino)-5-amino-1-(5''-phospho-D-ribosyl)-4-imidazolecarboxamide + L-Glutamine <=> D-erythro-1-(Imidazol-4-yl)glycerol 3-phosphate + 1-(5'-Phosphoribosyl)-5-amino-4-imidazolecarboxamide + L-Glutamate (R04558, EC 4.3.2.10). Catalysed by imidazole glycerol-phosphate synthase subunit HisF: hisF (MOTHE_c20790); imidazole glycerol-phosphate synthase subunit HisH: hisH1 (MOTHE_c20810).
Step 6: D-erythro-1-(Imidazol-4-yl)glycerol 3-phosphate <=> 3-(Imidazol-4-yl)-2-oxopropyl phosphate. D-erythro-1-(Imidazol-4-yl)glycerol 3-phosphate <=> 3-(Imidazol-4-yl)-2-oxopropyl phosphate + H2O (R03457, EC 4.2.1.19). Catalysed by imidazoleglycerol-phosphate dehydratase: hisB (MOTHE_c20820).
Step 7: 3-(Imidazol-4-yl)-2-oxopropyl phosphate <=> L-Histidinol phosphate. L-Histidinol phosphate + 2-Oxoglutarate <=> 3-(Imidazol-4-yl)-2-oxopropyl phosphate + L-Glutamate (R03243, EC 2.6.1.9). Catalysed by histidinol-phosphate aminotransferase: hisC2 (MOTHE_c04550).
Step 8: L-Histidinol phosphate <=> L-Histidinol. L-Histidinol phosphate + H2O <=> L-Histidinol + Orthophosphate (R03013, EC 3.1.3.15). Catalysed by histidinol-phosphatase (PHP family): hisK (MOTHE_c07620).
Step 9: L-Histidinol <=> L-Histidinal. L-Histidinol + NAD+ <=> L-Histidinal + NADH + H+ (R03012, EC 1.1.1.23). Catalysed by histidinol dehydrogenase: hisD (MOTHE_c20830).
Step 10: L-Histidinal <=> L-Histidine. L-Histidinal + H2O + NAD+ <=> L-Histidine + NADH + H+ (R01163, EC 1.1.1.23). Catalysed by histidinol dehydrogenase: hisD.

## Glycolysis (Embden-Meyerhof pathway), glucose => pyruvate (module M00001, complete in this genome)
Step 1: alpha-D-Glucose <=> alpha-D-Glucose 6-phosphate. ATP + alpha-D-Glucose <=> ADP + alpha-D-Glucose 6-phosphate (R01786, EC 2.7.1.2). Catalysed by glucokinase: glcK (MOTHE_c07780).
Step 2: alpha-D-Glucose 6-phosphate <=> D-Fructose 6-phosphate (R13199, EC 5.3.1.9). Catalysed by glucose-6-phosphate isomerase, archaeal: pgiA (MOTHE_c04480); glucose/mannose-6-phosphate isomerase: MOTHE_c05600.
Step 3: D-Fructose 6-phosphate <=> D-Fructose 1,6-bisphosphate. ATP + D-Fructose 6-phosphate <=> ADP + D-Fructose 1,6-bisphosphate (R00756, EC 2.7.1.11). Catalysed by 6-phosphofructokinase 1: pfkA (MOTHE_c19000); ATP-dependent phosphofructokinase / diphosphate-dependent phosphofructokinase: pfkA11 (MOTHE_c12130), pfkA12 (MOTHE_c17490).
Step 4: D-Fructose 1,6-bisphosphate <=> Glycerone phosphate + D-Glyceraldehyde 3-phosphate (R01068, EC 4.1.2.13). Catalysed by fructose 1,6-bisphosphate aldolase/phosphatase: MOTHE_c23350; fructose-bisphosphate aldolase, class II: fba (MOTHE_c24840).
Step 5: Glycerone phosphate <=> D-Glyceraldehyde 3-phosphate. D-Glyceraldehyde 3-phosphate <=> Glycerone phosphate (R01015, EC 5.3.1.1). Catalysed by triosephosphate isomerase (TIM): tpiA (MOTHE_c02800).
Step 6: D-Glyceraldehyde 3-phosphate <=> 3-Phospho-D-glyceroyl phosphate. D-Glyceraldehyde 3-phosphate + Orthophosphate + NAD+ <=> 3-Phospho-D-glyceroyl phosphate + NADH + H+ (R01061, EC 1.2.1.12). Catalysed by glyceraldehyde 3-phosphate dehydrogenase (phosphorylating): gap (MOTHE_c02780).
Step 7: 3-Phospho-D-glyceroyl phosphate <=> 3-Phospho-D-glycerate. ATP + 3-Phospho-D-glycerate <=> ADP + 3-Phospho-D-glyceroyl phosphate (R01512, EC 2.7.2.3). Catalysed by phosphoglycerate kinase: pgk (MOTHE_c02790).
Step 8: 3-Phospho-D-glycerate <=> 2-Phospho-D-glycerate. 2-Phospho-D-glycerate <=> 3-Phospho-D-glycerate (R01518, EC 5.4.2.12). Catalysed by 2,3-bisphosphoglycerate-independent phosphoglycerate mutase: gpmI (MOTHE_c02810).
Step 9: 2-Phospho-D-glycerate <=> Phosphoenolpyruvate. 2-Phospho-D-glycerate <=> Phosphoenolpyruvate + H2O (R00658, EC 4.2.1.11). Catalysed by enolase 1/2/3: eno (MOTHE_c02820).
Step 10: Phosphoenolpyruvate <=> Pyruvate. ATP + Pyruvate <=> ADP + Phosphoenolpyruvate (R00200, EC 2.7.1.40). Catalysed by pyruvate kinase: pyk (MOTHE_c18990).

## Reductive acetyl-CoA pathway (Wood-Ljungdahl pathway) (module M00377, complete in this genome)
Step 1: CO2 <=> CO. CO + H2O + 2 Oxidized ferredoxin <=> CO2 + 2 Reduced ferredoxin + 2 H+ (R07157, EC 1.2.7.4). Catalysed by anaerobic carbon-monoxide dehydrogenase iron sulfur subunit: cooF (MOTHE_c12740); anaerobic carbon-monoxide dehydrogenase catalytic subunit: MOTHE_c11790, cooS1 (MOTHE_c20130).
Step 2: From the substrate of step 1: CO2 <=> Formate. Formate + NADP+ <=> CO2 + NADPH + H+ (R00134, EC 1.17.1.10). Catalysed by formate dehydrogenase (NADP+) alpha subunit: fdhF3 (MOTHE_c23870); formate dehydrogenase (NADP+) beta subunit: sfrB2 (MOTHE_c23890). Alternatively: CO2 + Hydrogen <=> Formate (R12754, EC 1.17.98.5). Catalysed by formate dehydrogenase (hydrogenase) / hydrogen-dependent carbon dioxide reductase: fdhF1 (MOTHE_c22520), fdhF2 (MOTHE_c22530); iron hydrogenase HydA2: hndD2 (MOTHE_c19180).
Step 3: Formate + Tetrahydrofolate <=> 10-Formyltetrahydrofolate. Tetrahydrofolate + Formate + ATP <=> ADP + Orthophosphate + 10-Formyltetrahydrofolate (R00943, EC 6.3.4.3). Catalysed by formate--tetrahydrofolate ligase: fhs (MOTHE_c01150).
Step 4: 10-Formyltetrahydrofolate <=> 5,10-Methenyltetrahydrofolate. 5,10-Methenyltetrahydrofolate + H2O <=> 10-Formyltetrahydrofolate + H+ (R01655, EC 3.5.4.9). Catalysed by methylenetetrahydrofolate dehydrogenase (NADP+) / methenyltetrahydrofolate cyclohydrolase: folD (MOTHE_c15080).
Step 5: 5,10-Methenyltetrahydrofolate <=> 5,10-Methylenetetrahydrofolate. 5,10-Methylenetetrahydrofolate + NADP+ <=> 5,10-Methenyltetrahydrofolate + NADPH (R01220, EC 1.5.1.5). Catalysed by methylenetetrahydrofolate dehydrogenase (NADP+) / methenyltetrahydrofolate cyclohydrolase: folD.
Step 6: 5,10-Methylenetetrahydrofolate <=> 5-Methyltetrahydrofolate. 5-Methyltetrahydrofolate + NAD+ <=> 5,10-Methylenetetrahydrofolate + NADH + H+ (R07168, EC 1.5.1.54). Catalysed by methylenetetrahydrofolate reductase (NADH): yitJ (MOTHE_c11670).
Step 7: CO + 5-Methyltetrahydrofolate => Tetrahydrofolate + Acetyl-CoA. 5-Methyltetrahydrofolate + Co(I) corrinoid protein + H+ <=> Methyl-Co(III) corrinoid protein + Tetrahydrofolate (R02289, EC 2.1.1.258, 2.1.1.385). Catalysed by 5-methyltetrahydrofolate corrinoid/iron sulfur protein methyltransferase: acsE2 (MOTHE_c11730); [methyl-Co(III) methoxylated-aromatic-compound-specific corrinoid protein]---tetrahydrofolate methyltransferase: acsE1 (MOTHE_c03140), acsE4 (MOTHE_c13030). Then: Acetyl-CoA + Co(I) corrinoid protein + H+ <=> CO + Methyl-Co(III) corrinoid protein + CoA (R08433, EC 2.3.1.169). Catalysed by acetyl-CoA synthase: MOTHE_c11780. Alternatively: Tetrahydrofolate + Acetyl-CoA <=> 5-Methyltetrahydrofolate + CoA + CO (R10243, EC 2.1.1.258, 2.3.1.169). Catalysed by acetyl-CoA decarbonylase/synthase, CODH/ACS complex subunit delta: acsD (MOTHE_c11740); acetyl-CoA decarbonylase/synthase, CODH/ACS complex subunit gamma: acsC1 (MOTHE_c11770); acetyl-CoA synthase: MOTHE_c11780; 5-methyltetrahydrofolate corrinoid/iron sulfur protein methyltransferase: acsE2.

## Methionine biosynthesis, aspartate => homoserine => methionine (module M00017, complete in this genome)
Step 1: L-Aspartate <=> 4-Phospho-L-aspartate. ATP + L-Aspartate <=> ADP + 4-Phospho-L-aspartate (R00480, EC 2.7.2.4). Catalysed by aspartate kinase: MOTHE_c10270, lysC (MOTHE_c12880).
Step 2: 4-Phospho-L-aspartate <=> L-Aspartate 4-semialdehyde. L-Aspartate 4-semialdehyde + Orthophosphate + NADP+ <=> 4-Phospho-L-aspartate + NADPH + H+ (R02291, EC 1.2.1.11). Catalysed by aspartate-semialdehyde dehydrogenase: asd (MOTHE_c10260).
Step 3: L-Aspartate 4-semialdehyde <=> L-Homoserine. L-Homoserine + NAD+ <=> L-Aspartate 4-semialdehyde + NADH + H+ (R01773, EC 1.1.1.3). Catalysed by homoserine dehydrogenase: hom (MOTHE_c12910). Alternatively: L-Homoserine + NADP+ <=> L-Aspartate 4-semialdehyde + NADPH + H+ (R01775, EC 1.1.1.3). Catalysed by homoserine dehydrogenase: hom.
Step 4: L-Homoserine <=> O-Succinyl-L-homoserine. Succinyl-CoA + L-Homoserine <=> CoA + O-Succinyl-L-homoserine (R01777, EC 2.3.1.46). Catalysed by homoserine O-acetyltransferase/O-succinyltransferase: metX (MOTHE_c12920).
Step 5: O-Succinyl-L-homoserine <=> L-Cystathionine. O-Succinyl-L-homoserine + L-Cysteine <=> L-Cystathionine + Succinate (R03260, EC 2.5.1.48). Catalysed by cystathionine gamma-synthase: mccB (MOTHE_c20310).
Step 6: From the product of step 3: L-Homoserine <=> O-Phospho-L-homoserine. ATP + L-Homoserine <=> ADP + O-Phospho-L-homoserine (R01771, EC 2.7.1.39). Catalysed by homoserine kinase: thrB (MOTHE_c12890).
Step 7: O-Phospho-L-homoserine <=> L-Cystathionine. Reaction R13363. No gene is listed for this step.
Step 8: L-Cystathionine <=> L-Homocysteine. L-Cystathionine + H2O <=> L-Homocysteine + Ammonia + Pyruvate (R01286, EC 4.4.1.13). Catalysed by cysteine-S-conjugate beta-lyase: metC (MOTHE_c20320).
Step 9: L-Homocysteine <=> L-Methionine. 5-Methyltetrahydrofolate + L-Homocysteine <=> Tetrahydrofolate + L-Methionine (R00946, EC 2.1.1.13). Catalysed by 5-methyltetrahydrofolate--homocysteine methyltransferase: acsE3 (MOTHE_c11840), acsE5 (MOTHE_c21690).

## C5 isoprenoid biosynthesis, non-mevalonate pathway (module M00096, complete in this genome)
Step 1: D-Glyceraldehyde 3-phosphate + Pyruvate <=> 1-Deoxy-D-xylulose 5-phosphate. Pyruvate + D-Glyceraldehyde 3-phosphate <=> 1-Deoxy-D-xylulose 5-phosphate + CO2 (R05636, EC 2.2.1.7). Catalysed by 1-deoxy-D-xylulose-5-phosphate synthase: dxs2 (MOTHE_c15020).
Step 2: 1-Deoxy-D-xylulose 5-phosphate <=> 2-C-Methyl-D-erythritol 4-phosphate. 2-C-Methyl-D-erythritol 4-phosphate + NADP+ <=> 1-Deoxy-D-xylulose 5-phosphate + NADPH + H+ (R05688, EC 1.1.1.267). Catalysed by 1-deoxy-D-xylulose-5-phosphate reductoisomerase: dxr (MOTHE_c10000).
Step 3: 2-C-Methyl-D-erythritol 4-phosphate <=> 4-(Cytidine 5'-diphospho)-2-C-methyl-D-erythritol. 2-C-Methyl-D-erythritol 4-phosphate + CTP <=> 4-(Cytidine 5'-diphospho)-2-C-methyl-D-erythritol + Diphosphate (R05633, EC 2.7.7.60). Catalysed by 2-C-methyl-D-erythritol 4-phosphate cytidylyltransferase: ispD (MOTHE_c25720).
Step 4: 4-(Cytidine 5'-diphospho)-2-C-methyl-D-erythritol <=> 2-Phospho-4-(cytidine 5'-diphospho)-2-C-methyl-D-erythritol. 4-(Cytidine 5'-diphospho)-2-C-methyl-D-erythritol + ATP <=> 2-Phospho-4-(cytidine 5'-diphospho)-2-C-methyl-D-erythritol + ADP (R05634, EC 2.7.1.148). Catalysed by 4-diphosphocytidyl-2-C-methyl-D-erythritol kinase: ispE (MOTHE_c00760).
Step 5: 2-Phospho-4-(cytidine 5'-diphospho)-2-C-methyl-D-erythritol <=> 2-C-Methyl-D-erythritol 2,4-cyclodiphosphate. 2-Phospho-4-(cytidine 5'-diphospho)-2-C-methyl-D-erythritol <=> 2-C-Methyl-D-erythritol 2,4-cyclodiphosphate + CMP (R05637, EC 4.6.1.12). Catalysed by 2-C-methyl-D-erythritol 2,4-cyclodiphosphate synthase: ispF (MOTHE_c25710).
Step 6: 2-C-Methyl-D-erythritol 2,4-cyclodiphosphate <=> 1-Hydroxy-2-methyl-2-butenyl 4-diphosphate. 2-C-Methyl-D-erythritol 2,4-cyclodiphosphate + 2 Reduced ferredoxin <=> 1-Hydroxy-2-methyl-2-butenyl 4-diphosphate + H2O + 2 Oxidized ferredoxin (R08689, EC 1.17.7.1). Catalysed by (E)-4-hydroxy-3-methylbut-2-enyl-diphosphate synthase: ispG (MOTHE_c10020). Alternatively: 1-Hydroxy-2-methyl-2-butenyl 4-diphosphate + H2O + Oxidized flavodoxin <=> 2-C-Methyl-D-erythritol 2,4-cyclodiphosphate + Reduced flavodoxin (R10859, EC 1.17.7.3). Catalysed by (E)-4-hydroxy-3-methylbut-2-enyl-diphosphate synthase: ispG.
Step 7: 1-Hydroxy-2-methyl-2-butenyl 4-diphosphate <=> Isopentenyl diphosphate. 1-Hydroxy-2-methyl-2-butenyl 4-diphosphate + 2 Reduced ferredoxin + 2 H+ <=> Isopentenyl diphosphate + 2 Oxidized ferredoxin + H2O (R05884, EC 1.17.7.4). Catalysed by 4-hydroxy-3-methylbut-2-en-1-yl diphosphate reductase: MOTHE_c13140.
Step 8: Isopentenyl diphosphate <=> Dimethylallyl diphosphate (R01123, EC 5.3.3.2). Catalysed by isopentenyl-diphosphate Delta-isomerase: fni (MOTHE_c13130).

## Lysine biosynthesis, DAP aminotransferase pathway, aspartate => lysine (module M00527, complete in this genome)
Step 1: L-Aspartate <=> 4-Phospho-L-aspartate. Reaction R00480 (MOTHE_c10270, lysC), as in step 1 of module M00017.
Step 2: 4-Phospho-L-aspartate <=> L-Aspartate 4-semialdehyde. Reaction R02291 (asd), as in step 2 of module M00017.
Step 3: L-Aspartate 4-semialdehyde <=> (2S,4S)-4-Hydroxy-2,3,4,5-tetrahydrodipicolinate. L-Aspartate 4-semialdehyde + Pyruvate <=> (2S,4S)-4-Hydroxy-2,3,4,5-tetrahydrodipicolinate + H2O (R10147, EC 4.3.3.7). Catalysed by 4-hydroxy-tetrahydrodipicolinate synthase: dapA1 (MOTHE_c05820), dapA2 (MOTHE_c10280).
Step 4: (2S,4S)-4-Hydroxy-2,3,4,5-tetrahydrodipicolinate <=> 2,3,4,5-Tetrahydrodipicolinate. 2,3,4,5-Tetrahydrodipicolinate + NAD+ + H2O <=> (2S,4S)-4-Hydroxy-2,3,4,5-tetrahydrodipicolinate + NADH + H+ (R04198, EC 1.17.1.8). Catalysed by 4-hydroxy-tetrahydrodipicolinate reductase: dapB (MOTHE_c10230). Alternatively: 2,3,4,5-Tetrahydrodipicolinate + NADP+ + H2O <=> (2S,4S)-4-Hydroxy-2,3,4,5-tetrahydrodipicolinate + NADPH + H+ (R04199, EC 1.17.1.8). Catalysed by 4-hydroxy-tetrahydrodipicolinate reductase: dapB.
Step 5: 2,3,4,5-Tetrahydrodipicolinate <=> LL-2,6-Diaminoheptanedioate. LL-2,6-Diaminoheptanedioate + 2-Oxoglutarate <=> 2,3,4,5-Tetrahydrodipicolinate + L-Glutamate + H2O (R07613, EC 2.6.1.83). Catalysed by LL-diaminopimelate aminotransferase: dapL (MOTHE_c08380).
Step 6: LL-2,6-Diaminoheptanedioate <=> meso-2,6-Diaminoheptanedioate (R02735, EC 5.1.1.7). Catalysed by diaminopimelate epimerase: dapF (MOTHE_c08370).
Step 7: meso-2,6-Diaminoheptanedioate <=> L-Lysine. meso-2,6-Diaminoheptanedioate <=> L-Lysine + CO2 (R00451, EC 4.1.1.20). Catalysed by diaminopimelate decarboxylase: lysA (MOTHE_c13500).

## Gluconeogenesis, oxaloacetate => fructose-6P (module M00003, complete in this genome)
Step 1: Oxaloacetate <=> Phosphoenolpyruvate. ATP + Oxaloacetate <=> ADP + Phosphoenolpyruvate + CO2 (R00341, EC 4.1.1.49). Catalysed by phosphoenolpyruvate carboxykinase (ATP): pckA1 (MOTHE_c05840), pckA3 (MOTHE_c19290).
Step 2: Phosphoenolpyruvate <=> 2-Phospho-D-glycerate. Reaction R00658 (eno), as in step 9 of module M00001.
Step 3: 2-Phospho-D-glycerate <=> 3-Phospho-D-glycerate. Reaction R01518 (gpmI), as in step 8 of module M00001.
Step 4: 3-Phospho-D-glycerate <=> 3-Phospho-D-glyceroyl phosphate. Reaction R01512 (pgk), as in step 7 of module M00001.
Step 5: 3-Phospho-D-glyceroyl phosphate <=> D-Glyceraldehyde 3-phosphate. Reaction R01061 (gap), as in step 6 of module M00001.
Step 6: D-Glyceraldehyde 3-phosphate <=> Glycerone phosphate. Reaction R01015 (tpiA), as in step 5 of module M00001.
Step 7: Glycerone phosphate + D-Glyceraldehyde 3-phosphate <=> D-Fructose 1,6-bisphosphate. Reaction R01068 (MOTHE_c23350, fba), as in step 4 of module M00001.
Step 8: D-Fructose 1,6-bisphosphate <=> D-Fructose 6-phosphate. D-Fructose 1,6-bisphosphate + H2O <=> D-Fructose 6-phosphate + Orthophosphate (R00762, EC 3.1.3.11). Catalysed by fructose 1,6-bisphosphate aldolase/phosphatase: MOTHE_c23350.

## Shikimate pathway, phosphoenolpyruvate + erythrose-4P => chorismate (module M00022, complete in this genome)
Step 1: Phosphoenolpyruvate + D-Erythrose 4-phosphate <=> 2-Dehydro-3-deoxy-D-arabino-heptonate 7-phosphate. Phosphoenolpyruvate + D-Erythrose 4-phosphate + H2O <=> 2-Dehydro-3-deoxy-D-arabino-heptonate 7-phosphate + Orthophosphate (R01826, EC 2.5.1.54). Catalysed by 3-deoxy-7-phosphoheptulonate synthase: aroF1 (MOTHE_c13200), aroF3 (MOTHE_c24920).
Step 2: 2-Dehydro-3-deoxy-D-arabino-heptonate 7-phosphate <=> 3-Dehydroquinate. 2-Dehydro-3-deoxy-D-arabino-heptonate 7-phosphate <=> 3-Dehydroquinate + Orthophosphate (R03083, EC 4.2.3.4). Catalysed by 3-dehydroquinate synthase: aroB (MOTHE_c15470).
Step 3: 3-Dehydroquinate <=> 3-Dehydroshikimate. 3-Dehydroquinate <=> 3-Dehydroshikimate + H2O (R03084, EC 4.2.1.10). Catalysed by 3-dehydroquinate dehydratase II: yqhS (MOTHE_c15320).
Step 4: 3-Dehydroshikimate <=> Shikimate. Shikimate + NADP+ <=> 3-Dehydroshikimate + NADPH + H+ (R02413, EC 1.1.1.25). Catalysed by shikimate dehydrogenase: aroE (MOTHE_c15500).
Step 5: Shikimate <=> Shikimate 3-phosphate. ATP + Shikimate <=> ADP + Shikimate 3-phosphate (R02412, EC 2.7.1.71). Catalysed by shikimate kinase: aroK (MOTHE_c15480).
Step 6: Shikimate 3-phosphate <=> 5-O-(1-Carboxyvinyl)-3-phosphoshikimate. Phosphoenolpyruvate + Shikimate 3-phosphate <=> Orthophosphate + 5-O-(1-Carboxyvinyl)-3-phosphoshikimate (R03460, EC 2.5.1.19). Catalysed by 3-phosphoshikimate 1-carboxyvinyltransferase: aroA1 (MOTHE_c13170).
Step 7: 5-O-(1-Carboxyvinyl)-3-phosphoshikimate <=> Chorismate. 5-O-(1-Carboxyvinyl)-3-phosphoshikimate <=> Chorismate + Orthophosphate (R01714, EC 4.2.3.5). Catalysed by chorismate synthase: aroF2 (MOTHE_c15490).

## UDP-MurNAc biosynthesis, Fru-6P => UDP-MurNAc (module M00995, complete in this genome)
Step 1: D-Fructose 6-phosphate <=> D-Glucosamine 6-phosphate. L-Glutamine + D-Fructose 6-phosphate <=> L-Glutamate + D-Glucosamine 6-phosphate (R00768, EC 2.6.1.16). Catalysed by glutamine---fructose-6-phosphate transaminase (isomerizing): glmS (MOTHE_c23110).
Step 2: D-Glucosamine 6-phosphate <=> alpha-D-Glucosamine 1-phosphate. alpha-D-Glucosamine 1-phosphate <=> D-Glucosamine 6-phosphate (R02060, EC 5.4.2.10). Catalysed by phosphoglucosamine mutase: glmM (MOTHE_c23120).
Step 3: alpha-D-Glucosamine 1-phosphate <=> N-Acetyl-alpha-D-glucosamine 1-phosphate. Acetyl-CoA + alpha-D-Glucosamine 1-phosphate <=> CoA + N-Acetyl-alpha-D-glucosamine 1-phosphate (R05332, EC 2.3.1.157). Catalysed by bifunctional UDP-N-acetylglucosamine pyrophosphorylase / glucosamine-1-phosphate N-acetyltransferase: glmU (MOTHE_c00790).
Step 4: N-Acetyl-alpha-D-glucosamine 1-phosphate <=> UDP-N-acetyl-alpha-D-glucosamine. UTP + N-Acetyl-alpha-D-glucosamine 1-phosphate <=> Diphosphate + UDP-N-acetyl-alpha-D-glucosamine (R00416, EC 2.7.7.23). Catalysed by bifunctional UDP-N-acetylglucosamine pyrophosphorylase / glucosamine-1-phosphate N-acetyltransferase: glmU.
Step 5: UDP-N-acetyl-alpha-D-glucosamine <=> UDP-N-acetyl-3-(1-carboxyvinyl)-D-glucosamine. Phosphoenolpyruvate + UDP-N-acetyl-alpha-D-glucosamine <=> UDP-N-acetyl-3-(1-carboxyvinyl)-D-glucosamine + Orthophosphate (R00660, EC 2.5.1.7). Catalysed by UDP-N-acetylglucosamine 1-carboxyvinyltransferase: murAA1 (MOTHE_c07920), murAA2 (MOTHE_c24540).
Step 6: UDP-N-acetyl-3-(1-carboxyvinyl)-D-glucosamine <=> UDP-N-acetylmuramate. UDP-N-acetylmuramate + NAD+ <=> UDP-N-acetyl-3-(1-carboxyvinyl)-D-glucosamine + NADH + H+ (R03191, EC 1.3.1.98). Catalysed by UDP-N-acetylmuramate dehydrogenase: murB (MOTHE_c07910). Alternatively: UDP-N-acetylmuramate + NADP+ <=> UDP-N-acetyl-3-(1-carboxyvinyl)-D-glucosamine + NADPH + H+ (R03192, EC 1.3.1.98). Catalysed by UDP-N-acetylmuramate dehydrogenase: murB.

## Tryptophan biosynthesis, chorismate => tryptophan (module M00023, complete in this genome)
Step 1: Chorismate <=> Anthranilate. Chorismate + Ammonia <=> Anthranilate + Pyruvate + H2O (R00985, EC 4.1.3.27). Catalysed by anthranilate synthase component I: trpE (MOTHE_c13270); anthranilate synthase component II: pabA (MOTHE_c13260). Alternatively: Chorismate + L-Glutamine <=> Anthranilate + Pyruvate + L-Glutamate (R00986, EC 4.1.3.27). Catalysed by anthranilate synthase component I: trpE; anthranilate synthase component II: pabA.
Step 2: Anthranilate <=> N-(5-Phospho-D-ribosyl)anthranilate. N-(5-Phospho-D-ribosyl)anthranilate + Diphosphate <=> Anthranilate + 5-Phospho-alpha-D-ribose 1-diphosphate (R01073, EC 2.4.2.18). Catalysed by anthranilate phosphoribosyltransferase: trpD (MOTHE_c13250).
Step 3: N-(5-Phospho-D-ribosyl)anthranilate <=> 1-(2-Carboxyphenylamino)-1-deoxy-D-ribulose 5-phosphate (R03509, EC 5.3.1.24). Catalysed by phosphoribosylanthranilate isomerase: trpF (MOTHE_c13230).
Step 4: 1-(2-Carboxyphenylamino)-1-deoxy-D-ribulose 5-phosphate <=> Indoleglycerol phosphate. 1-(2-Carboxyphenylamino)-1-deoxy-D-ribulose 5-phosphate <=> Indoleglycerol phosphate + CO2 + H2O (R03508, EC 4.1.1.48). Catalysed by indole-3-glycerol phosphate synthase: trpC (MOTHE_c13240).
Step 5: Indoleglycerol phosphate <=> L-Tryptophan. L-Serine + Indoleglycerol phosphate <=> L-Tryptophan + D-Glyceraldehyde 3-phosphate + H2O (R02722, EC 4.2.1.20). Catalysed by tryptophan synthase alpha chain: trpA (MOTHE_c13210); tryptophan synthase beta chain: trpB (MOTHE_c13220).

## Adenine ribonucleotide degradation, AMP => Urate (module M00958, complete in this genome)
Step 1: AMP <=> IMP. Reaction R00181. No gene is listed for this step.
Step 2: IMP <=> Inosine. IMP + H2O <=> Inosine + Orthophosphate (R01126, EC 3.1.3.5). Catalysed by 5'/3'-nucleotidase: surE (MOTHE_c11090).
Step 3: From the substrate of step 1: AMP <=> Adenosine. AMP + H2O <=> Adenosine + Orthophosphate (R00183, EC 3.1.3.5). Catalysed by 5'/3'-nucleotidase: surE.
Step 4: Adenosine <=> Inosine. Adenosine + H2O <=> Inosine + Ammonia (R01560, EC 3.5.4.4). Catalysed by purine-nucleoside/S-methyl-5'-thioadenosine phosphorylase / adenosine deaminase: MOTHE_c08020.
Step 5: Inosine <=> Hypoxanthine. Inosine + Orthophosphate <=> Hypoxanthine + alpha-D-Ribose 1-phosphate (R01863, EC 2.4.2.1). Catalysed by purine-nucleoside/S-methyl-5'-thioadenosine phosphorylase / adenosine deaminase: MOTHE_c08020.
Step 6: Hypoxanthine <=> Xanthine. Hypoxanthine + NAD+ + H2O <=> Xanthine + NADH + H+ (R01768, EC 1.17.1.4). Catalysed by xanthine dehydrogenase molybdenum-binding subunit: xdhA (MOTHE_c19990); xanthine dehydrogenase FAD-binding subunit: ndhF (MOTHE_c19980); xanthine dehydrogenase iron-sulfur-binding subunit: ndhS1 (MOTHE_c19970).
Step 7: Xanthine <=> Urate. Xanthine + NAD+ + H2O <=> Urate + NADH + H+ (R02103, EC 1.17.1.4). Catalysed by xanthine dehydrogenase molybdenum-binding subunit: xdhA; xanthine dehydrogenase FAD-binding subunit: ndhF; xanthine dehydrogenase iron-sulfur-binding subunit: ndhS1.

## Ornithine biosynthesis, glutamate => ornithine (module M00028, complete in this genome)
Step 1: L-Glutamate <=> N-Acetyl-L-glutamate. Acetyl-CoA + L-Glutamate <=> CoA + N-Acetyl-L-glutamate (R00259, EC 2.3.1.1). Catalysed by glutamate N-acetyltransferase / amino-acid N-acetyltransferase: argJ (MOTHE_c23590).
Step 2: N-Acetyl-L-glutamate <=> N-Acetyl-L-glutamate 5-phosphate. ATP + N-Acetyl-L-glutamate <=> ADP + N-Acetyl-L-glutamate 5-phosphate (R02649, EC 2.7.2.8). Catalysed by acetylglutamate kinase: argB (MOTHE_c23580).
Step 3: N-Acetyl-L-glutamate 5-phosphate <=> N-Acetyl-L-glutamate 5-semialdehyde. N-Acetyl-L-glutamate 5-semialdehyde + Orthophosphate + NADP+ <=> N-Acetyl-L-glutamate 5-phosphate + NADPH + H+ (R03443, EC 1.2.1.38). Catalysed by N-acetyl-gamma-glutamyl-phosphate reductase: argC (MOTHE_c23600).
Step 4: N-Acetyl-L-glutamate 5-semialdehyde <=> N-Acetylornithine. N-Acetylornithine + 2-Oxoglutarate <=> N-Acetyl-L-glutamate 5-semialdehyde + L-Glutamate (R02283, EC 2.6.1.11). Catalysed by acetylornithine/N-succinyldiaminopimelate aminotransferase: argD (MOTHE_c23570).
